Reactions with no subsystem in an organism or community that the file does not name (part 3 of 7)
Subsystem of Sphingomonas (asaldivar93/cobra), a genome-scale metabolic model of an organism or community that the file does not name. It holds 1202 reactions and 2742 genes.

321. _RXN_12232_Spas
   CPD-13160 + Acetyl-CoA <=> PROTON cy + CPD-13161 + Coenzyme A  (cytosol)
   Genes: G-12615

322. _RXN_12233_Spas
   CPD-13161 => CPD-13162 + H2O  (cytosol)
   Genes: G-12617

323. _3_OXOACYL_ACP_REDUCT_RXN_Spas
   3-oxoacyl-[acyl-carrier-protein] + Nicotinamide adenine dinucleotide phosphate - reduced + PROTON cy <=> (3R)-3-Hydroxyacyl-[acyl-carrier protein] + Nicotinamide adenine dinucleotide phosphate  (cytosol)
   Genes: AT1G24360 or G-12256 or YKL055C or EG11318

324. _3_HYDROXYDECANOYL_ACP_DEHYDR_RXN_Spas
   (3R)-3-Hydroxyacyl-[acyl-carrier protein] <=> trans-2,3-Dehydroacyl-[acyl-carrier protein] + H2O  (cytosol)
   Genes: G66-33210 or G3O-31118 or EG11284 or EG10273

325. _ENOYL_ACP_REDUCT_NADH_RXN_Spas
   trans-2,3-Dehydroacyl-[acyl-carrier protein] + Nicotinamide adenine dinucleotide - reduced + PROTON cy <=> Saturated-Fatty-Acyl-ACPs + Nicotinamide adenine dinucleotide  (cytosol)
   Genes: G-10792 or G-15302 or G-15301 or EG11528

326. _ENOYL_ACP_REDUCT_NADPH_RXN_Spas
   Nicotinamide adenine dinucleotide phosphate - reduced + trans-2,3-Dehydroacyl-[acyl-carrier protein] + PROTON cy <=> Saturated-Fatty-Acyl-ACPs + Nicotinamide adenine dinucleotide phosphate  (cytosol)
   Genes: BSU08650 or G3O-29006 or EG11528

327. _FHLMULTI_RXN_Spas
   PROTON cy + Formate => CO2 + H2  (cytosol)
   Genes: EG10285 or EG10478 or EG10475 or EG10480 or EG10479 or EG10476 or EG10477 Closed in the default model.

328. _ALTRO_OXIDOREDUCT_RXN_Spas
   PROTON cy + Nicotinamide adenine dinucleotide - reduced + D-Tagaturonate <=> Nicotinamide adenine dinucleotide + D-Altronate  (cytosol)
   Genes: EG11065

329. _ALTRODEHYDRAT_RXN_Spas
   D-Altronate => H2O + 2-Dehydro-3-deoxy-D-gluconate  (cytosol)
   Genes: EG12734

330. _DEOXYGLUCONOKIN_RXN_Spas
   2-Dehydro-3-deoxy-D-gluconate + ATP => PROTON cy + 2-Dehydro-3-deoxy-D-gluconate 6-phosphate + ADP  (cytosol)
   Genes: G-3767 or G-12013 or G-15926 or G-15949 or G-44177 or EG12253

331. _KDPGALDOL_RXN_Spas
   2-Dehydro-3-deoxy-D-gluconate 6-phosphate => Glyceraldehyde 3-phosphate + Pyruvate  (cytosol)
   Genes: G-3765 or G-3788 or G-12014 or G-17632 or G-44178 or EG10256

332. _BM_Intracellular_Metabolites_Spas
   1e-06 D-Ribose 5-phosphate + 1e-06 1,6-di-O-phosphono-beta-D-fructofuranose + 3e-06 Beta-D-Fructose 6-phosphate + 3e-06 Glyceraldehyde 3-phosphate + 1.5e-07 6-Phospho-D-gluconate + 3e-09 2-Dehydro-3-deoxy-D-gluconate 6-phosphate + 6e-06 3-Phospho-D-glycerate + 5e-06 Phosphoenolpyruvate + 1.5e-05 Pyruvate + 1e-07 Acetyl-CoA + 2e-06 Succinate + 4e-06 L-Malate + 1e-06 Fumarate + 1e-06 Citrate + 1e-06 (R)-Glycerate + 2.9e-05 Diphosphate => Intracellular_Metabolites  (cytosol)

333. _RXN_7743_Spas
   Acetyl-CoA + Pyruvate + H2O => PROTON cy + (2R)-2-Hydroxy-2-methylbutanedioate + Coenzyme A  (cytosol)
   Genes: G-9230 or G-9235

334. _R_2_METHYLMALATE_DEHYDRATASE_RXN_Spas
   (2R)-2-Hydroxy-2-methylbutanedioate <=> Citraconate + H2O  (cytosol)
   Genes: G-9233 or G-9232 or G-10404 or G-10403

335. _RXN_7744_Spas
   Citraconate + H2O <=> D-erythro-3-Methylmalate  (cytosol)
   Genes: G-9233 or G-9232 or G-10404 or G-10403

336. _RXN_7745_Spas
   D-erythro-3-Methylmalate + Nicotinamide adenine dinucleotide => 2-Oxobutanoate + CO2 + Nicotinamide adenine dinucleotide - reduced  (cytosol)
   Genes: G-9234 or G-10405

337. _HISTPRATPHYD_RXN_Spas
   1-(5-Phosphoribosyl)-ATP + H2O <=> 1-(5-Phosphoribosyl)-AMP + Diphosphate + PROTON cy  (cytosol)
   Genes: G-80664 or G-217 or AT1G31860 or EG10451

338. _HISTCYCLOHYD_RXN_Spas
   1-(5-Phosphoribosyl)-AMP + H2O <=> 1-(5-Phosphoribosyl)-5-[(5-phosphoribosylamino)methylideneamino]imidazole-4-carboxamide  (cytosol)
   Genes: G-217 or AT1G31860 or EG10451

339. _PRIBFAICARPISOM_RXN_Spas
   1-(5-Phosphoribosyl)-5-[(5-phosphoribosylamino)methylideneamino]imidazole-4-carboxamide <=> 5-[(5-phospho-1-deoxyribulos-1-ylamino)methylideneamino]-1-(5-phosphoribosyl)imidazole-4-carboxamide  (cytosol)
   Genes: G-218 or AT2G36230 or EG10444

340. _GLUTAMIDOTRANS_RXN_Spas
   5-[(5-phospho-1-deoxyribulos-1-ylamino)methylideneamino]-1-(5-phosphoribosyl)imidazole-4-carboxamide + L-Glutamine => PROTON cy + L-Glutamate + D-erythro-1-(Imidazol-4-yl)glycerol 3-phosphate + 5-Amino-1-(5-Phospho-D-ribosyl)imidazole-4-carboxamide  (cytosol)
   Genes: EG10450 or EG10448 or AT4G26900 or G-219 or G-220

341. _RXN_10066_Spas
   5-Amino-1-(5-Phospho-D-ribosyl)imidazole-4-carboxamide + Formate + ATP => 5-Formamido-1-(5-phospho-D-ribosyl)imidazole-4-carboxamide + ADP + Phosphate  (cytosol)
   Genes: G-11182

342. _IMIDPHOSDEHYD_RXN_Spas
   D-erythro-1-(Imidazol-4-yl)glycerol 3-phosphate => 3-(Imidazol-4-yl)-2-oxopropyl phosphate + H2O  (cytosol)
   Genes: G-211 or AT3G22425 or EG10445

343. _GMP_SYN_GLUT_RXN_Spas
   (9-D-Ribosylxanthine)-5'-phosphate + H2O + L-Glutamine + ATP <=> 2 PROTON cy + L-Glutamate + GMP + Diphosphate + AMP  (cytosol)
   Genes: EG10420 or YMR217W

344. _R341_RXN_Spas
   2 ATP + Hydrogenobyrinate + 2 L-Glutamine + 2 H2O <=> 2 ADP + Hydrogenobyrinate a,c diamide + 2 L-Glutamate + 2 PROTON cy + 2 Phosphate  (cytosol)
   Genes: G-487

345. _R342_RXN_Spas
   Hydrogenobyrinate a,c diamide + Co2+ + ATP + H2O <=> 3 PROTON cy + Cob(II)yrinate a,c diamide + ADP + Phosphate  (cytosol)
   Genes: G-491 or G-492 or G-504

346. _RXN_19344_Spas
   Cob(II)yrinate a,c diamide + a <=> cob(II)yrinate a,c-diamide-[corrinoid adenosyltranferase]  (cytosol)
   Genes: G-10061 or G-505

347. _R343_RXN_Spas
   2 cob(II)yrinate a,c-diamide-[corrinoid adenosyltranferase] + Flavin adenine dinucleotide reduced <=> 2 cob(I)yrinate a,c-diamide-[corrinoid adenosyltranferase] + Flavin adenine dinucleotide oxidized + 2 PROTON cy  (cytosol)
   Genes: G-10072 or G-11349

348. _R344_RXN_Spas
   2 ATP + 2 cob(I)yrinate a,c-diamide-[corrinoid adenosyltranferase] <=> 2 Adenosyl cobyrinate a,c diamide + 2 a + 2 Inorganic triphosphate  (cytosol)
   Genes: G-10061 or G-505

349. _R345_RXN_Spas
   4 ATP + Adenosyl cobyrinate a,c diamide + 4 L-Glutamine + 4 H2O <=> 4 ADP + Adenosyl-cobyric acid + 4 L-Glutamate + 4 PROTON cy + 4 Phosphate  (cytosol)
   Genes: G-506 or G-10064

350. _RXN_6261_Spas
   ATP + Adenosyl-cobyric acid + D-1-Aminopropan-2-ol O-phosphate <=> ADP + Adenosyl cobinamide phosphate + Phosphate + PROTON cy  (cytosol)
   Genes: G-10069 or G-501 or G-11344

351. _COBINAMIDEKIN_RXN_Spas
   5'-deoxy-5'-adenosylcobinamide + ATP <=> PROTON cy + Adenosyl cobinamide phosphate + ADP  (cytosol)
   Genes: G-502 or G-10056

352. _COBINPGUANYLYLTRANS_RXN_Spas
   PROTON cy + Adenosyl cobinamide phosphate + GTP <=> Adenosine-GDP-cobinamide + Diphosphate  (cytosol)
   Genes: G-502 or G-10056 or G-11343

353. _HISTOLDEHYD_RXN_Spas
   L-Histidinol + Nicotinamide adenine dinucleotide <=> PROTON cy + (2S)-2-amino-3-(1H-imidazol-4-yl)propanal + Nicotinamide adenine dinucleotide - reduced  (cytosol)
   Genes: EG10447

354. _HISTALDEHYD_RXN_Spas
   (2S)-2-amino-3-(1H-imidazol-4-yl)propanal + Nicotinamide adenine dinucleotide + H2O => 2 PROTON cy + L-Histidine + Nicotinamide adenine dinucleotide - reduced  (cytosol)
   Genes: EG10447

355. _HISTIDINE_AMMONIA_LYASE_RXN_Spas
   L-Histidine <=> Ammonia + Urocanate  (cytosol)
   Genes: G-9038 or G-9037 or HS01466

356. _UROCANATE_HYDRATASE_RXN_Spas
   Urocanate + H2O => 3-(5-oxo-1,4-dihydroimidazol-4-yl)propanoic acid  (cytosol)
   Genes: G-303 or G-9042

357. _IMIDAZOLONEPROPIONASE_RXN_Spas
   3-(5-oxo-1,4-dihydroimidazol-4-yl)propanoic acid + H2O <=> N-Formimidoyl-L-glutamate  (cytosol)
   Genes: G-304 or G-9043

358. _FORMIMINOGLUTAMATE_DEIMINASE_RXN_Spas
   H2O + N-Formimidoyl-L-glutamate <=> Ammonia + N-Formyl-L-glutamate  (cytosol)
   Genes: G-9040

359. _N_FORMYLGLUTAMATE_DEFORMYLASE_RXN_Spas
   N-Formyl-L-glutamate + H2O => L-Glutamate + Formate  (cytosol)
   Genes: G-9041

360. _GARTRANSFORMYL2_RXN_Spas
   N1-(5-Phospho-D-ribosyl)glycinamide + Formate + ATP => PROTON cy + N2-Formyl-N1-(5-phospho-D-ribosyl)glycinamide + ADP + Phosphate  (cytosol)
   Genes: G-11184 or EG11809

361. _RXN_15123_Spas
   2-iminiobutanoate + H2O + PROTON cy => 2-Oxobutanoate + Ammonia  (cytosol)
   Genes: STM4458

362. _RXN0_884_Spas
   1-hydroxy-2-methyl-2-(E)-butenyl 4-diphosphate + 2 PROTON cy + 2 Reduced ferredoxin => Dimethylallyl diphosphate + 2 Oxidized ferredoxin + H2O  (cytosol)
   Genes: AT4G34350 or EG11081

363. _RXN_16834_Spas
   Crotonoyl-CoA + 2 Nicotinamide adenine dinucleotide - reduced + 2 Oxidized ferredoxin => Butanoyl-CoA + 2 Nicotinamide adenine dinucleotide + 2 Reduced ferredoxin  (cytosol)

364. _PYRUFLAVREDUCT_RXN_Spas
   Acetyl-CoA + CO2 + PROTON cy + 2 Reduced ferredoxin => Coenzyme A + 2 Oxidized ferredoxin + Pyruvate  (cytosol)
   Genes: G-9949 or G-227 or G-226 or G-225 or G-224 or G-9190 or G-9189 or G-9188 or G-9187 or G-9214 or G-9213 or G-9212 or G-9211 or G-9210 or G-9249 or G-9248 or G-9247 or G-9246 or G-10134 or G-11102 or G-11101 or G-11100 or G-11099 or GIO2-1744 or G-9244

365. _ACETOLACTSYN_RXN_Spas
   PROTON cy + 2 Pyruvate => (S)-2-Acetolactate + CO2  (cytosol)
   Genes: G-6663 or G-9238 or G-9236 or G-11666 or G-34518 or G-34519 or EG10501 or G8221 or EG10502 or EG10494 or EG10499 or EG10500

366. _ACETOLACTREDUCTOISOM_RXN_Spas
   (S)-2-Acetolactate + Nicotinamide adenine dinucleotide phosphate - reduced + PROTON cy => (R)-2,3-Dihydroxy-3-methylbutanoate + Nicotinamide adenine dinucleotide phosphate  (cytosol)
   Genes: G-34522 or EG10495

367. _DIHYDROXYISOVALDEHYDRAT_RXN_Spas
   (R)-2,3-Dihydroxy-3-methylbutanoate => 3-Methyl-2-oxobutanoate + H2O  (cytosol)
   Genes: G-9240 or G-34523 or EG10496

368. _3_CH3_2_OXOBUTANOATE_OH_CH3_XFER_RXN_Spas
   3-Methyl-2-oxobutanoate + 5,10-Methylenetetrahydrofolate + H2O <=> 2-Dehydropantoate + 5,6,7,8-Tetrahydrofolate  (cytosol)
   Genes: AT2G46110 or AT3G61530 or YBR176W or EG11675

369. _2_DEHYDROPANTOATE_REDUCT_RXN_Spas
   PROTON cy + 2-Dehydropantoate + Nicotinamide adenine dinucleotide phosphate - reduced <=> (R)-Pantoate + Nicotinamide adenine dinucleotide phosphate  (cytosol)
   Genes: G-16015 or EG10495 or G6239

370. _PANTOATE_BETA_ALANINE_LIG_RXN_Spas
   Beta-Alanine + (R)-Pantoate + ATP => PROTON cy + (R)-Pantothenate + Diphosphate + AMP  (cytosol)
   Genes: G-7143 or AT5G48840 or YIL145C or EG11746

371. _PANTOTHENATE_KIN_RXN_Spas
   (R)-Pantothenate + ATP <=> PROTON cy + D-4'-Phosphopantothenate + ADP  (cytosol)
   Genes: AT1G60440 or AT4G32180 or YDR531W or HS07852 or HS04372 or HS13177 or HS08249 or HP0862 or EG10922

372. _P_PANTOCYSLIG_RXN_Spas
   D-4'-Phosphopantothenate + L-Cysteine + CTP => PROTON cy + N-((R)-4-Phosphopantothenoyl)-L-cysteine + Diphosphate + CMP  (cytosol)
   Genes: EG10004

373. _R102_RXN_Spas
   L-2,4-Diaminobutanoate + Acetyl-CoA <=> PROTON cy + (2S)-2-azaniumyl-4-acetamidobutanoate + Coenzyme A  (cytosol)
   Genes: G-131

374. _R103_RXN_Spas
   (2S)-2-azaniumyl-4-acetamidobutanoate => Ectoine + H2O  (cytosol)
   Genes: G-132

375. _BM_Ectoine_Spas
   0.000106 Ectoine => Ectoine  (cytosol)

376. _ALKANE_1_MONOOXYGENASE_RXN_Spas
   CH3-[CH2]6-CH3 + O2 + 2 PROTON cy + 2 Reduced rubredoxin <=> 1-Octanol + 2 Oxidized rubredoxin + H2O  (cytosol)
   Genes: G185E-7526 or G185E-7524 or G-109 or G-2904 or G-2902

377. _RUBREDOXIN__NAD__REDUCTASE_RXN_Spas
   Nicotinamide adenine dinucleotide - reduced + Oxidized rubredoxin <=> Nicotinamide adenine dinucleotide + Reduced rubredoxin + PROTON cy  (cytosol)
   Genes: G-2906 or G-109

378. _GTPPYPHOSKIN_RXN_Spas
   ATP + GTP <=> Guanosine 3'-diphosphate 5'-triphosphate + AMP + PROTON cy  (cytosol)
   Genes: EG10835

379. _RXN0_6427_Spas
   Guanosine 3'-diphosphate 5'-triphosphate + H2O => GTP + Diphosphate  (cytosol)
   Genes: EG10966

380. _PPPGPPHYDRO_RXN_Spas
   H2O + Guanosine 3'-diphosphate 5'-triphosphate => PROTON cy + Phosphate + Guanosine 3',5'-bis(diphosphate)  (cytosol)
   Genes: EG10413

381. _PPGPPSYN_RXN_Spas
   Guanosine 3',5'-bis(diphosphate) + H2O => Diphosphate + GDP  (cytosol)
   Genes: EG10966

382. _4_CARBOXYMUCONOLACTONE_DECARBOXYLASE_RXN_Spas
   PROTON cy + (2R)-2-(carboxymethyl)-5-oxo-2,5-dihydrofuran-2-carboxylic acid => CO2 + 5-Oxo-4,5-dihydrofuran-2-acetate  (cytosol)
   Genes: G-2288

383. _3_OXOADIPATE_ENOL_LACTONASE_RXN_Spas
   H2O + 5-Oxo-4,5-dihydrofuran-2-acetate => PROTON cy + 3-Oxoadipate  (cytosol)
   Genes: G-2289

384. _3_OXOADIPATE_COA_TRANSFERASE_RXN_Spas
   Succinyl-CoA + 3-Oxoadipate => Succinate + 3-Oxoadipyl-CoA  (cytosol)
   Genes: G-2291 or G-2290

385. _RXN_3641_Spas
   3-Oxoadipyl-CoA + Coenzyme A <=> Succinyl-CoA + Acetyl-CoA  (cytosol)
   Genes: G-2292 or G-9823 or G-12263 or G6718

386. _PHOSACETYLTRANS_RXN_Spas
   Phosphate + Acetyl-CoA <=> Acetyl phosphate + Coenzyme A  (cytosol)
   Genes: G-102 or G-357 or G-228 or G-153 or G-2721 or G-9946 or G-10258 or G-12228 or STM2047 or GIO2-991 or EG20173 or G7288

387. _RXN_2364_Spas
   2-sulfoacetaldehyde + Phosphate <=> PROTON cy + Acetyl phosphate + Sulfite  (cytosol)
   Genes: XSC or G-2681 or G-2722 or G-2724 or G-12229

388. _RXN0_2044_Spas
   (3S)-3-Hydroxyadipyl-CoA + Nicotinamide adenine dinucleotide <=> PROTON cy + 3-Oxoadipyl-CoA + Nicotinamide adenine dinucleotide - reduced  (cytosol)
   Genes: G6716

389. _RXN_2401_Spas
   Benzoyl-CoA + Nicotinamide adenine dinucleotide phosphate - reduced + PROTON cy + O2 <=> 2,3-epoxy-2,3-dihydrobenzoyl-CoA + Nicotinamide adenine dinucleotide phosphate + H2O  (cytosol)
   Genes: G-2242 or G-2241

390. _RXN_11054_Spas
   2,3-epoxy-2,3-dihydrobenzoyl-CoA + 2 H2O => 3'-phosphoadenosine 5'-{3-[(3R)-3-hydroxy-2,2-dimethyl-4-oxo-4-({3-[(2-{[(3Z)-6-oxohex-3-enoyl]sulfanyl}ethyl)amino]-3-oxopropyl}amino)butyl] dihydrogen diphosphate} + Formate + PROTON cy  (cytosol)
   Genes: G-11804

391. _RXN_11053_Spas
   3'-phosphoadenosine 5'-{3-[(3R)-3-hydroxy-2,2-dimethyl-4-oxo-4-({3-[(2-{[(3Z)-6-oxohex-3-enoyl]sulfanyl}ethyl)amino]-3-oxopropyl}amino)butyl] dihydrogen diphosphate} + Nicotinamide adenine dinucleotide phosphate + H2O => 3'-phosphoadenosine 5'-{3-[(3R)-4-({3-[(2-{[(3Z)-5-carboxypent-3-enoyl]sulfanyl}ethyl)amino]-3-oxopropyl}amino)-3-hydroxy-2,2-dimethyl-4-oxobutyl] dihydrogen diphosphate} + Nicotinamide adenine dinucleotide phosphate - reduced + 2 PROTON cy  (cytosol)
   Genes: G-11807

392. _RXN_2424_Spas
   3'-phosphoadenosine 5'-{3-[(3R)-4-({3-[(2-{[(3Z)-5-carboxypent-3-enoyl]sulfanyl}ethyl)amino]-3-oxopropyl}amino)-3-hydroxy-2,2-dimethyl-4-oxobutyl] dihydrogen diphosphate} <=> (E)-3,4-dehydroadipoyl-CoA  (cytosol)

393. _RXN_2425_Spas
   (E)-3,4-dehydroadipoyl-CoA + H2O <=> (3S)-3-Hydroxyadipyl-CoA  (cytosol)
   Genes: G-12264

394. _RXN0_6512_Spas
   3-oxo-5,6-dehydrosuberyl-CoA + Coenzyme A <=> (E)-3,4-dehydroadipoyl-CoA + Acetyl-CoA  (cytosol)
   Genes: G-12263 or HS00752 or YIL160C or G6718

395. _MALYL_COA_LYASE_RXN_Spas
   (3S)-3-Carboxy-3-hydroxypropanoyl-CoA <=> Glyoxylate + Acetyl-CoA  (cytosol)
   Genes: G-2882 or G-10359 or G-10372 or G-12545 or G-54992 or G-12554

396. _RXN_8889_Spas
   Acetyl-CoA + Gamma-hydroxybutyrate => Acetate + 4-Hydroxybutanoyl-CoA  (cytosol)
   Genes: G-10254 or G-10270

397. _RXN_8890_Spas
   4-Hydroxybutanoyl-CoA => Crotonoyl-CoA + H2O  (cytosol)
   Genes: G-54996 or G-10490 or G-10271

398. _3_HYDROXBUTYRYL_COA_DEHYDRATASE_RXN_Spas
   (3R)-3-Hydroxybutanoyl-CoA <=> Crotonoyl-CoA + H2O  (cytosol)
   Genes: G6708

399. _RXN_8957_Spas
   Crotonoyl-CoA + CO2 + Nicotinamide adenine dinucleotide phosphate - reduced => (2S)-2-ethylmalonyl-CoA + Nicotinamide adenine dinucleotide phosphate  (cytosol)
   Genes: G-10363 or G-54993

400. _RXN_16391_Spas
   (2S)-2-ethylmalonyl-CoA => (2R)-ethylmalonyl-CoA  (cytosol)
   Genes: G-43891

401. _RXN_8958_Spas
   (2R)-ethylmalonyl-CoA => (2S)-methylsuccinyl-CoA  (cytosol)
   Genes: G-43890

402. _RXN_8959_Spas
   (2S)-methylsuccinyl-CoA + ETF-Oxidized + PROTON cy => 2-methylfumaroyl-CoA + ETF-Reduced  (cytosol)
   Genes: G-43889

403. _RXN_8960_Spas
   2-methylfumaroyl-CoA + H2O <=> L-erythro-3-methylmalyl-CoA  (cytosol)
   Genes: G-10358 or G-12550 or G-15079

404. _RXN_8961_Spas
   L-erythro-3-methylmalyl-CoA <=> Glyoxylate + Propanoyl-CoA  (cytosol)
   Genes: G-10359 or G-10372 or G-12545 or G-54992

405. _SERINE_GLYOXYLATE_AMINOTRANSFERASE_RXN_Spas
   Glyoxylate + L-Serine <=> Glycine + Hydroxypyruvate  (cytosol)
   Genes: G-3301 or G-3286 or AGT1

406. _5_AMINOLEVULINIC_ACID_SYNTHASE_RXN_Spas
   PROTON cy + Glycine + Succinyl-CoA => CO2 + Coenzyme A + 5-Amino-4-oxopentanoate  (cytosol)
   Genes: G-9025 or G-10074 or HS08311 or HS00424 or G-34494

407. _GLYRIBONUCSYN_RXN_Spas
   5-Phospho-beta-D-ribosylamine + ATP + Glycine <=> PROTON cy + ADP + Phosphate + N1-(5-Phospho-D-ribosyl)glycinamide  (cytosol)
   Genes: YGL234W or HS08358 or EG10792

408. _HYDROXYPYRUVATE_REDUCTASE_RXN_Spas
   Hydroxypyruvate + Nicotinamide adenine dinucleotide - reduced + PROTON cy <=> (R)-Glycerate + Nicotinamide adenine dinucleotide  (cytosol)
   Genes: G-2881 or G-3341 or HS06275 or AT1G12550 or AT1G79870

409. _GKI_RXN_Spas
   (R)-Glycerate + ATP => PROTON cy + D-Glycerate 2-phosphate + ADP  (cytosol)
   Genes: G-80400 or G-3281 or G-11773 or G6283 or EG11175

410. _GLYCERATE_DEHYDROGENASE_RXN_Spas
   PROTON cy + Hydroxypyruvate + Nicotinamide adenine dinucleotide - reduced <=> (R)-Glycerate + Nicotinamide adenine dinucleotide  (cytosol)
   Genes: AT1G68010

411. _GLY3KIN_RXN_Spas
   (R)-Glycerate + ATP => PROTON cy + 3-Phospho-D-glycerate + ADP  (cytosol)
   Genes: AT1G80380 Closed in the default model.

412. _DIAMINOPIMELATE_DEHYDROGENASE_RXN_Spas
   (2S)-2-amino-6-oxoheptanedioic acid + Ammonia + Nicotinamide adenine dinucleotide phosphate - reduced + PROTON cy <=> Meso-2,6-Diaminoheptanedioate + Nicotinamide adenine dinucleotide phosphate + H2O  (cytosol)
   Genes: G-5087 or G-5101

413. _UDP_NACMURALGLDAPLIG_RXN_Spas
   OJZCATPXPWFLHF-HPUCEMLMSA-N + Meso-2,6-Diaminoheptanedioate + ATP <=> PROTON cy + UDP-N-acetylmuramoyl-L-alanyl-D-gamma-glutamyl-meso-2,6-diaminopimelate + Phosphate + ADP  (cytosol)
   Genes: G185E-6366 or EG10621

414. _RXN_4821_Spas
   PROTON cy + (2S)-2,3,4,5-tetrahydropyridine-2,6-dicarboxylate + H2O => (2S)-2-amino-6-oxoheptanedioic acid  (cytosol)

415. _4_HYDROXYBUTYRATE_DEHYDROGENASE_RXN_Spas
   Succinic semialdehyde + Nicotinamide adenine dinucleotide - reduced + PROTON cy => Gamma-hydroxybutyrate + Nicotinamide adenine dinucleotide  (cytosol)
   Genes: G-10251 or G-10272 or EG11847

416. _RXN_7746_Spas
   PROTON cy + (2S)-2-methyl-3-oxobutanedioic acid => 2-Oxobutanoate + CO2  (cytosol)

417. _2_OXOBUTYRATE_SYNTHASE_RXN_Spas
   CO2 + Propanoyl-CoA + PROTON cy + 2 Reduced ferredoxin => 2-Oxobutanoate + Coenzyme A + 2 Oxidized ferredoxin  (cytosol)
   Genes: G-9244

418. _2139_RXN_Spas
   N2-Acetyl-L-ornithine + Carbamoyl phosphate <=> PROTON cy + (2S)-2-(acetylamino)-5-[(aminocarbonyl)amino]pentanoic acid + Phosphate  (cytosol)
   Genes: G-9346

419. _RXN_7933_Spas
   (2S)-2-(acetylamino)-5-[(aminocarbonyl)amino]pentanoic acid + H2O => L-Citrulline + Acetate  (cytosol)
   Genes: G-9347

420. _41177_RXN_Spas
   (3E)-2-oxohex-3-enedioic acid + PROTON cy => (2Z)-2-hydroxypenta-2,4-dienoic acid + CO2  (cytosol)
   Genes: G-9773 or G-10165 or G-11252 or G-11545 or G-11246

421. _2_OXOPENT_4_ENOATE_HYDRATASE_RXN_Spas
   (2Z)-2-hydroxypenta-2,4-dienoic acid + H2O => (4S)-4-hydroxy-2-ketopentanoate  (cytosol)
   Genes: G-2483 or G-519 or G-8867 or G-11247 or G-15004 or M013

422. _KYNURENINE_3_MONOOXYGENASE_RXN_Spas
   L Kynurenine + O2 + Nicotinamide adenine dinucleotide phosphate - reduced + PROTON cy => 3 Hydroxy L kynurenine + H2O + Nicotinamide adenine dinucleotide phosphate  (cytosol)
   Genes: YBL098W or HS04082 or G-44444

423. _3_HYDROXY_KYNURENINASE_RXN_Spas
   3 Hydroxy L kynurenine + H2O => PROTON cy + 3 Hydroxyanthranilate + L-Alanine  (cytosol)
   Genes: YLR231C or G-11454 or HS03952

424. _113116_RXN_Spas
   3 Hydroxyanthranilate + O2 => (E,E)-2-amino-3-(3-oxoprop-1-enyl)but-2-enedioate  (cytosol)
   Genes: YJR025C or G-10161 or HS08749 or G-12004

425. _RXN_5721_Spas
   (E,E)-2-amino-3-(3-oxoprop-1-enyl)but-2-enedioate => Quinolinate + H2O + PROTON cy  (cytosol)

426. _27713_RXN_Spas
   PROTON cy + 1-O-phosphono-alpha-D-mannopyranose + GTP <=> GDP-D-mannose + Diphosphate  (cytosol)
   Genes: AT2G39770 or G-10182 or G-10184 or G-10181 or EG10161

427. _GDPMANDEHYDRA_RXN_Spas
   GDP-D-mannose => GDP-4-dehydro-6-deoxy-D-mannose + H2O  (cytosol)
   Genes: AT3G51160 or G-9848 or G-9852 or G-10340 or G-10345 or G-43700 or EG11787

428. _GDP_6_DEOXY_D_TALOSE_4_DEHYDROGENASE_RXN_Spas
   GDP-4-dehydro-6-deoxy-D-mannose + Nicotinamide adenine dinucleotide - reduced + PROTON cy <=> GDP-6-deoxy-D-talose + Nicotinamide adenine dinucleotide  (cytosol)
   Genes: G-10341

429. _GDP_4_DEHYDRO_D_RHAMNOSE_REDUCTASE_RXN_Spas
   GDP-4-dehydro-6-deoxy-D-mannose + Nicotinamide adenine dinucleotide - reduced + PROTON cy <=> GDP-6-deoxy-D-mannose + Nicotinamide adenine dinucleotide  (cytosol)
   Genes: G-9851 or G-9853

430. _RXN_8953_Spas
   GDP-4-dehydro-6-deoxy-D-mannose + L-Glutamate <=> GDP-4-amino-4,6-dideoxy-alpha-D-mannose(1-) + 2-Oxoglutarate  (cytosol)
   Genes: G-10346

431. _GLUTAMATE_SYNTHASE_NADH_RXN_Spas
   2-Oxoglutarate + L-Glutamine + Nicotinamide adenine dinucleotide - reduced + PROTON cy => 2 L-Glutamate + Nicotinamide adenine dinucleotide  (cytosol)
   Genes: YDL171C

432. _RXN_15003_Spas
   L-Glutamate + LysW-C-Terminal-L-Glutamate + ATP => LysW-L-glutamate + ADP + Phosphate + PROTON cy  (cytosol)
   Genes: G-17812

433. _RXN_15005_Spas
   LysW-L-glutamate + ATP => LysW-L-glutamate-5-phosphate + ADP  (cytosol)
   Genes: G-17813

434. _RXN_15006_Spas
   LysW-L-glutamate-5-phosphate + Nicotinamide adenine dinucleotide phosphate - reduced + PROTON cy => LysW-L-glutamate 5-semialdehyde + Nicotinamide adenine dinucleotide phosphate + Phosphate  (cytosol)
   Genes: G-17814

435. _OROTPDECARB_RXN_Spas
   PROTON cy + Orotidine 5'-phosphate => CO2 + UMP  (cytosol)
   Genes: AT3G54470 or BSU15550 or YEL021W or EG10809

436. _GLCNACPTRANS_RXN_Spas
   UDP-N-acetyl-D-glucosamine + (2Z,6Z,10Z,14Z,18Z,22Z,26Z,30Z,34E,38E)-3,7,11,15,19,23,27,31,35,39,43-undecamethyltetratetraconta-2,6,10,14,18,22,26,30,34,38,42-undecaen-1-yl phosphate <=> Undecaprenyl diphospho N-acetyl-glucosamine + UMP  (cytosol)
   Genes: BSU35530 or G-17611 or G-44667 or G-44679 or EG10840

437. _TEICHOICSYN2_RXN_Spas
   LFTYTUAZOPRMMI-ZYQOOJPVSA-L + Undecaprenyl diphospho N-acetyl-glucosamine <=> 2-acetamido-4-O-(2-acetamido-2-deoxy-beta-D-mannopyranosyl)-2-deoxy-1-O-{[({[(2Z,6Z,10Z,14Z,18Z,22Z,26Z,30Z,34E,38E)-3,7,11,15,19,23,27,31,35,39,43-undecamethyltetratetraconta-2,6,10,14,18,22,26,30,34,38,42-undecaen-1-yl]oxy}phosphinato)oxy]phosphinato}-alpha-D-glucopyranose + UDP + PROTON cy  (cytosol)
   Genes: BSU35750 or G-44661 or G-44684

438. _TEICHOICSYN3_RXN_Spas
   2-acetamido-4-O-(2-acetamido-2-deoxy-beta-D-mannopyranosyl)-2-deoxy-1-O-{[({[(2Z,6Z,10Z,14Z,18Z,22Z,26Z,30Z,34E,38E)-3,7,11,15,19,23,27,31,35,39,43-undecamethyltetratetraconta-2,6,10,14,18,22,26,30,34,38,42-undecaen-1-yl]oxy}phosphinato)oxy]phosphinato}-alpha-D-glucopyranose + CDPglycerol <=> PROTON cy + CPD-5802 + CMP  (cytosol)
   Genes: BSU35760 or G-44662 or G-44683

439. _TEICHOICSYN4_RXN_Spas
   CPD-5802 + CDPglycerol <=> (Gro-P)n-Gro-P-ManNAc-GlcNAc-PP-undecaprenol + CMP  (cytosol)
   Genes: BSU35720 or G-44663

440. _TEICHOICSYN5_RXN_Spas
   UDPglucose + (Gro-P)n-Gro-P-ManNAc-GlcNAc-PP-undecaprenol <=> Teichoic-P-Gro-Glc + UDP + PROTON cy  (cytosol)
   Genes: BSU35730

441. _DIHYDROOROT_RXN_Spas
   PROTON cy + N-Carbamoyl-L-aspartate <=> (S)-Dihydroorotate + H2O  (cytosol)
   Genes: HS01483 or BSU15500 or YLR420W or EG10806

442. _ASPCARBTRANS_RXN_Spas
   1-deoxy-1-(N6-lysino)-D-fructose + Carbamoyl phosphate <=> PROTON cy + N-Carbamoyl-L-aspartate + Phosphate  (cytosol)
   Genes: G-209 or HS01483 or AT3G20330 or BSU15490 or YJL130C or EG10811 or EG10805

443. _RXN_5901_Spas
   Acetoacetyl-CoA + Nicotinamide adenine dinucleotide phosphate - reduced + PROTON cy => (3R)-3-Hydroxybutanoyl-CoA + Nicotinamide adenine dinucleotide phosphate  (cytosol)
   Genes: G-9969 or G-10357 or G-14621

444. _RXN1_42_Spas
   (3R)-3-Hydroxybutanoyl-CoA <=> Coenzyme A + PHB  (cytosol)
   Genes: G-9970 or G6751

445. _31175_RXN_Spas
   PHB + H2O => (R)-3-Hydroxybutanoate  (cytosol)
   Genes: G-12287

446. _3_HYDROXYBUTYRATE_DEHYDROGENASE_RXN_Spas
   (R)-3-Hydroxybutanoate + Nicotinamide adenine dinucleotide => Acetoacetate + Nicotinamide adenine dinucleotide - reduced + PROTON cy  (cytosol)
   Genes: HS08987 or HS08579

447. _RXNI_2_Spas
   Succinyl-CoA + Acetoacetate => Succinate + Acetoacetyl-CoA  (cytosol)
   Genes: HP0691 or HP0692 or HS01447

448. _ACETYL_COA_ACETYLTRANSFER_RXN_Spas
   2 Acetyl-CoA <=> Acetoacetyl-CoA + Coenzyme A  (cytosol)
   Genes: EG11672 or G-44561 or G-17752 or AT5G48230 or AT5G47720 or G-14620 or G-15031 or G-10356 or G-10255 or HS01167 or HS04399 or G-9968 or YPL028W or G-96 or G-80394 or G-80637

449. _RXN0_268_Spas
   Propanoyl-CoA + Succinate <=> CH3-CH2-COO(-) + Succinyl-CoA  (cytosol)
   Genes: G-17807 or G7517

450. _PROPIONATE__COA_LIGASE_RXN_Spas
   Coenzyme A + CH3-CH2-COO(-) + ATP => Propanoyl-CoA + Diphosphate + AMP  (cytosol)
   Genes: G-478 or G-10393 or G6200 or EG11448 Closed in the default model.

451. _PTAALT_RXN_Spas
   Propanoyl-CoA + Phosphate <=> Propanoyl phosphate + Coenzyme A  (cytosol)
   Genes: STM2047 or EG20173

452. _PROPKIN_RXN_Spas
   ADP + Propanoyl phosphate => ATP + CH3-CH2-COO(-)  (cytosol)
   Genes: STM2057 or EG10027 or EG11172

453. _PROPIONYL_COA_CARBOXY_RXN_Spas
   ATP + Propanoyl-CoA + Bicarbonate => PROTON cy + (S)-Methylmalonyl-CoA + Phosphate + ADP  (cytosol)
   Genes: G-6602 or G-6601 or G-10361 or G-10360 or G-10369 or G-10368 or G-10367 or G-10474 or G-10475 or G-10476 or G-12553 or G-15070 or G-15071 or HS03736 or HS10893

454. _METHYLMALONYL_COA_EPIM_RXN_Spas
   (R)-Methylmalonyl-CoA <=> (S)-Methylmalonyl-CoA  (cytosol)
   Genes: G-9956 or G-10485 or G-15072 or HS13124 or G-43891

455. _RXN_9224_Spas
   2-[(2E,6E,10E,14E,18E,22E)-3,7,11,15,19,23,27-heptamethyloctacosa-2,6,10,14,18,22,26-heptaen-1-yl]phenol + O2 + Nicotinamide adenine dinucleotide phosphate - reduced + PROTON cy => 2-heptaprenyl-6-hydroxyphenol + H2O + Nicotinamide adenine dinucleotide phosphate  (cytosol)

456. _RXN_9223_Spas
   PROTON cy + 3-[(2E,6E,10E,14E,18E,22E)-3,7,11,15,19,23,27-heptamethyloctacosa-2,6,10,14,18,22,26-heptaen-1-yl]-4-hydroxybenzoic acid => 2-[(2E,6E,10E,14E,18E,22E)-3,7,11,15,19,23,27-heptamethyloctacosa-2,6,10,14,18,22,26-heptaen-1-yl]phenol + CO2  (cytosol)

457. _RXN_9226_Spas
   2-[(2E,6E,10E,14E,18E,22E)-3,7,11,15,19,23,27-heptamethyloctacosa-2,6,10,14,18,22,26-heptaen-1-yl]-6-methoxyphenol + O2 + Nicotinamide adenine dinucleotide phosphate - reduced + PROTON cy => 2-[(2E,6E,10E,14E,18E,22E)-3,7,11,15,19,23,27-heptamethyloctacosa-2,6,10,14,18,22,26-heptaen-1-yl]-6-methoxybenzene-1,4-diol + H2O + Nicotinamide adenine dinucleotide phosphate  (cytosol)

458. _RXN_9238_Spas
   3-nonaprenyl-4-hydroxybenzoic acid + PROTON cy => 2-[(2E,6E,10E,14E,18E,22E,26E,30E)-3,7,11,15,19,23,27,31,35-nonamethylhexatriaconta-2,6,10,14,18,22,26,30,34-nonaen-1-yl]phenol + CO2  (cytosol)

459. _RXN_9239_Spas
   2-[(2E,6E,10E,14E,18E,22E,26E,30E)-3,7,11,15,19,23,27,31,35-nonamethylhexatriaconta-2,6,10,14,18,22,26,30,34-nonaen-1-yl]phenol + O2 + Nicotinamide adenine dinucleotide phosphate - reduced + PROTON cy => 2-nonaprenyl-6-hydroxyphenol + H2O + Nicotinamide adenine dinucleotide phosphate  (cytosol)
   Genes: G-55023

460. _RXN_9241_Spas
   2-methoxy-6-(all-trans-nonaprenyl)phenol + O2 + Nicotinamide adenine dinucleotide phosphate - reduced + PROTON cy => 2-methoxy-6-[(2E,6E,10E,14E,18E,22E,26E,30E)-3,7,11,15,19,23,27,31,35-nonamethylhexatriaconta-2,6,10,14,18,22,26,30,34-nonaen-1-yl]benzene-1,4-diol + H2O + Nicotinamide adenine dinucleotide phosphate  (cytosol)
   Genes: G-55023

461. _RXN_9232_Spas
   2-[(2E,6E,10E,14E,18E,22E,26E,30E,34E)-3,7,11,15,19,23,27,31,35,39-decamethyltetraconta-2,6,10,14,18,22,26,30,34,38-decaen-1-yl]phenol + O2 + Nicotinamide adenine dinucleotide phosphate - reduced + PROTON cy => 2-decaprenyl-6-hydroxyphenol + H2O + Nicotinamide adenine dinucleotide phosphate  (cytosol)
   Genes: G-55029

462. _RXN_9231_Spas
   PROTON cy + 3-Decaprenyl-4-hydroxybenzoate => 2-[(2E,6E,10E,14E,18E,22E,26E,30E,34E)-3,7,11,15,19,23,27,31,35,39-decamethyltetraconta-2,6,10,14,18,22,26,30,34,38-decaen-1-yl]phenol + CO2  (cytosol)
   Genes: G-55026

463. _RXN_9234_Spas
   2-[(2E,6E,10E,14E,18E,22E,26E,30E,34E)-3,7,11,15,19,23,27,31,35,39-decamethyltetraconta-2,6,10,14,18,22,26,30,34,38-decaen-1-yl]-6-methoxyphenol + O2 + Nicotinamide adenine dinucleotide phosphate - reduced + PROTON cy => 2-[(2E,6E,10E,14E,18E,22E,26E,30E,34E)-3,7,11,15,19,23,27,31,35,39-decamethyltetraconta-2,6,10,14,18,22,26,30,34,38-decaen-1-yl]-6-methoxybenzene-1,4-diol + H2O + Nicotinamide adenine dinucleotide phosphate  (cytosol)
   Genes: G-55029

464. _H2PTERIDINEPYROPHOSPHOKIN_RXN_Spas
   6-hydroxymethyl dihydropterin + ATP <=> PROTON cy + 6-hydroxymethyl-dihydropterin pyrophosphate + AMP  (cytosol)
   Genes: G-6819 or G-15929 or G-34502 or EG11374

465. _H2PTEROATESYNTH_RXN_Spas
   6-hydroxymethyl-dihydropterin pyrophosphate + 4-Aminobenzoate => 4-{[(2-amino-4-oxo-3,4,7,8-tetrahydropteridin-6-yl)methyl]amino}benzoate + Diphosphate  (cytosol)
   Genes: G-6819 or G-34502 or EG50011

466. _SHIKIMATE_5_DEHYDROGENASE_RXN_Spas
   PROTON cy + 3-Dehydroshikimate + Nicotinamide adenine dinucleotide phosphate - reduced => Shikimate + Nicotinamide adenine dinucleotide phosphate  (cytosol)
   Genes: G-282 or YDR127W or AT3G06350 or G-34510 or EG10077

467. _SHIKIMATE_KINASE_RXN_Spas
   Shikimate + ATP => PROTON cy + Shikimate 5-phosphate + ADP  (cytosol)
   Genes: G-283 or YDR127W or AT2G21940 or AT4G39540 or G-34509 or EG10081 or EG10082

468. _DALADALALIG_RXN_Spas
   ATP + 2 D-Alanine <=> ADP + D-Alanyl-D-alanine + PROTON cy + Phosphate  (cytosol)
   Genes: G185E-7236 or G-11847 or EG10214 or EG10213

469. _UDP_NACMURALGLDAPAALIG_RXN_Spas
   UDP-N-acetylmuramoyl-L-alanyl-D-gamma-glutamyl-meso-2,6-diaminopimelate + D-Alanyl-D-alanine + ATP <=> PROTON cy + UDP-N-acetylmuramoyl-L-alanyl-D-glutamyl-meso-2,6-diaminopimeloyl-D-alanyl-D-alanine + Phosphate + ADP  (cytosol)
   Genes: G185E-6365 or EG10622

470. _PHOSNACMURPENTATRANS_RXN_Spas
   UDP-N-acetylmuramoyl-L-alanyl-D-glutamyl-meso-2,6-diaminopimeloyl-D-alanyl-D-alanine + (2Z,6Z,10Z,14Z,18Z,22Z,26Z,30Z,34E,38E)-3,7,11,15,19,23,27,31,35,39,43-undecamethyltetratetraconta-2,6,10,14,18,22,26,30,34,38,42-undecaen-1-yl phosphate <=> Undecaprenyl-diphospho-N-acetylmuramoyl-L-alanyl-D-glutamyl-meso-2,6-diaminopimeloyl-D-alanyl-D-alanine + UMP  (cytosol)
   Genes: EG10604

471. _NACGLCTRANS_RXN_Spas
   Undecaprenyl-diphospho-N-acetylmuramoyl-L-alanyl-D-glutamyl-meso-2,6-diaminopimeloyl-D-alanyl-D-alanine + UDP-N-acetyl-D-glucosamine <=> PROTON cy + C6 + UDP  (cytosol)
   Genes: EG10623

472. _111127_RXN_Spas
   (4S)-4,6-Dihydroxy-2,5-dioxohexanoate + Nicotinamide adenine dinucleotide - reduced + PROTON cy <=> 2-Dehydro-3-deoxy-D-gluconate + Nicotinamide adenine dinucleotide  (cytosol)
   Genes: G-12012 or G-43934 or G-44176 or EG12361

473. _41186_RXN_Spas
   PROTON cy + L-2,4-Diaminobutanoate => 1,3-DIAMINOPROPANE + CO2  (cytosol)
   Genes: G-11912 or G-9 or G-12135 or G-58272

474. _RXN_11565_Spas
   L-Aspartate 4-semialdehyde + 1,3-DIAMINOPROPANE + Nicotinamide adenine dinucleotide phosphate - reduced + PROTON cy => (2S)-2-ammonio-4-[(3-ammoniopropyl)ammonio]butanoate + Nicotinamide adenine dinucleotide phosphate + H2O  (cytosol)
   Genes: G-12133 or G-55123

475. _RXN_9380_Spas
   PROTON cy + (2S)-2-ammonio-4-[(3-ammoniopropyl)ammonio]butanoate => 1,7-diamino-4-azaheptane + CO2  (cytosol)
   Genes: G-10629 or G-12134 or G-12136

476. _RXN0_4022_Spas
   7-cyano-7-carbaguanine + 2 Nicotinamide adenine dinucleotide phosphate - reduced + 3 PROTON cy <=> 7-aminomethyl-7-deazaguanine + 2 Nicotinamide adenine dinucleotide phosphate  (cytosol)
   Genes: G7452

477. _RXN0_1321_Spas
   Guanine34-in-tRNAs + 7-aminomethyl-7-deazaguanine <=> a 7-aminomethyl-7-deazaguanine at position 34 of a tRNA containing GUN anticodon + Guanine  (cytosol)
   Genes: G12WB-2962 or EG10996

478. _DEOXYGUANPHOSPHOR_RXN_Spas
   Deoxyguanosine + Phosphate <=> Guanine + 2-Deoxy-alpha-D-ribose 1-phosphate  (cytosol)
   Genes: HS02151 or EG10222

479. _D_PPENTOMUT_RXN_Spas
   2-Deoxy-alpha-D-ribose 1-phosphate => 2-Deoxy-D-ribose 5-phosphate  (cytosol)
   Genes: HS09924 or EG10220

480. _DEOXYADENPHOSPHOR_RXN_Spas
   Deoxyadenosine + Phosphate <=> Adenine + 2-Deoxy-alpha-D-ribose 1-phosphate  (cytosol)
   Genes: EG10222

481. _DEOXYINOPHOSPHOR_RXN_Spas
   Deoxyinosine + Phosphate <=> Hypoxanthine + 2-Deoxy-alpha-D-ribose 1-phosphate  (cytosol)
   Genes: HS02151 or EG10222

482. _RXN_7682_Spas
   Hypoxanthine + Nicotinamide adenine dinucleotide + H2O => Xanthine + Nicotinamide adenine dinucleotide - reduced + PROTON cy  (cytosol)
   Genes: AT4G34890 or G-11600 or HS08270 or G7487 or G7486 or G7485